Organism: Homo sapiens
Category: Metabolic

Description
A triglyceride (TG, triacylglycerol, TAG, or triacylglyceride) is an ester derived from glycerol and three fatty acids. Triglycerides are the main constituents of body fat in humans and other animals, as well as vegetable fat. They are also present in the blood to enable the bidirectional transference of adipose fat and blood glucose from the liver, and are a major component of human skin oils. (Wikipedia) De novo biosynthesis of triglycerides is also known as the phosphatidic acid pathway, and it is mainly associated with the liver and adipose tissue. All membrane-localized enzymes are coloured dark green in the image. First, dihydroxyacetone phosphate (or glycerone phosphate) from glycolysis is used by the cytosolic enzyme glycerol-3-phosphate dehydrogenase [NAD(+)] to synthesize sn-glycerol 3-phosphate. Second, the mitochondrial outer membrane enzyme glycerol-3-phosphate acyltransferase esterifies an acyl-group to the sn-1 position of sn-glycerol 3-phosphate to form 1-acyl-sn-glycerol 3-phosphate (lysophosphatidic acid or LPA). The next three steps are localized to the endoplasmic reticulum membrane. The enzyme 1-acyl-sn-glycerol-3-phosphate acyltransferase converts LPA into phosphatidic acid (1,2-diacyl-sn-glycerol 3-phosphate) by esterifying an acyl-group to the sn-2 position of the glycerol backbone. Next, magnesium-dependent phosphatidate phosphatase catalyzes the conversion of phosphatidic acid into diacylglycerol. Last, the enzyme diacylglycerol O-acyltransferase synthesizes triacylglycerol from diacylglycerol and a fatty acyl-CoA.

Proteins
Glycerol-3-phosphate acyltransferase 1, mitochondrial (GPAM, Q9HCL2); Glycerol-3-phosphate dehydrogenase [NAD(+)], cytoplasmic (GPD1, P21695); 1-acyl-sn-glycerol-3-phosphate acyltransferase alpha (AGPAT1, Q99943); Diacylglycerol O-acyltransferase 1 (DGAT1, O75907); Phosphatidate phosphatase LPIN1 (LPIN1, Q14693)

Metabolites
Coenzyme A; DG(i-22:0/14:0/0:0); Dihydroxyacetone phosphate; Glycerol 3-phosphate; Hydrogen Ion; Isodocosanoyl-CoA; LPA(i-22:0/0:0); NAD; NADH; PA(i-22:0/14:0); Phosphate; TG(i-22:0/14:0/13:0); Tetradecanoyl-CoA; Tridecanoyl-CoA; Water

Steps
1. NADH + Dihydroxyacetone phosphate + Hydrogen Ion => NAD + Glycerol 3-phosphate; catalysed by Glycerol-3-phosphate dehydrogenase [NAD(+)], cytoplasmic (GPD1)
2. Isodocosanoyl-CoA + Glycerol 3-phosphate => Coenzyme A + LPA(i-22:0/0:0); catalysed by Glycerol-3-phosphate acyltransferase 1, mitochondrial (GPAM)
3. LPA(i-22:0/0:0) + Tetradecanoyl-CoA => Coenzyme A + PA(i-22:0/14:0); catalysed by 1-acyl-sn-glycerol-3-phosphate acyltransferase alpha (AGPAT1)
4. PA(i-22:0/14:0) + Water => DG(i-22:0/14:0/0:0) + Phosphate; catalysed by Phosphatidate phosphatase LPIN1 (LPIN1)
5. DG(i-22:0/14:0/0:0) + Tridecanoyl-CoA => Coenzyme A + TG(i-22:0/14:0/13:0); catalysed by Diacylglycerol O-acyltransferase 1 (DGAT1)

Linked pathways
Glycolysis via Dihydroxyacetone phosphate

References
PMID 18238778, PMID 21873652, PMID 16214399, PMID 8944226, PMID 24549054, PMID 7772607, PMID 14702039, PMID 17974005

Pathway: De Novo Triacylglycerol Biosynthesis TG(i-22:0/14:0/13:0) (SMP0041668, PW042572)